Pathway: Fatty acid metabolism - Luteolibacter sp. Populi
KEGG pathway lup01212
Organism: Luteolibacter sp. Populi (Prokaryotes > Bacteria > Verrucomicrobiota > Luteolibacter)
Genes are placed on KEGG's reference pathway by orthology. The organism may not use every step.
Only part of this genome's gene assignments is listed here.
Class: Pathway map

Fatty acid biosynthesis, elongation (module M00083, complete in this genome):
Step 1: Acetyl-[acyl-carrier protein] + Malonyl-[acyl-carrier protein] => Acetoacetyl-[acp]. Reaction R04355.
Step 2: Acetoacetyl-[acp] => (3R)-3-Hydroxybutanoyl-[acyl-carrier protein]. (3R)-3-Hydroxybutanoyl-[acyl-carrier protein] + NADP+ <=> Acetoacetyl-[acp] + NADPH + H+ (R04533, EC 1.1.1.100). Catalysed by 3-oxoacyl-[acyl-carrier protein] reductase: ABWK72_20230.
Step 3: (3R)-3-Hydroxybutanoyl-[acyl-carrier protein] => But-2-enoyl-[acyl-carrier protein]. Reaction R04428.
Step 4: But-2-enoyl-[acyl-carrier protein] => Butyryl-[acp]. Butyryl-[acp] + NAD+ <=> But-2-enoyl-[acyl-carrier protein] + NADH + H+ (R04429, EC 1.3.1.9). Catalysed by enoyl-[acyl-carrier protein] reductase / trans-2-enoyl-CoA reductase (NAD+): fabV (ABWK72_05570).
Step 5: Butyryl-[acp] + Malonyl-[acyl-carrier protein] => 3-Oxohexanoyl-[acp]. Reaction R04952.
Step 6: 3-Oxohexanoyl-[acp] => (3R)-3-Hydroxyhexanoyl-[acyl-carrier protein]. (3R)-3-Hydroxyhexanoyl-[acyl-carrier protein] + NADP+ <=> 3-Oxohexanoyl-[acp] + NADPH + H+ (R04953, EC 1.1.1.100). Catalysed by 3-oxoacyl-[acyl-carrier protein] reductase: ABWK72_20230.
Step 7: (3R)-3-Hydroxyhexanoyl-[acyl-carrier protein] => trans-Hex-2-enoyl-[acp]. Reaction R04954.
Step 8: trans-Hex-2-enoyl-[acp] => Hexanoyl-[acp]. Hexanoyl-[acp] + NAD+ <=> trans-Hex-2-enoyl-[acp] + NADH + H+ (R04955, EC 1.3.1.9). Catalysed by enoyl-[acyl-carrier protein] reductase / trans-2-enoyl-CoA reductase (NAD+): fabV.
Step 9: Hexanoyl-[acp] + Malonyl-[acyl-carrier protein] => 3-Oxooctanoyl-[acp]. Reaction R04957.
Step 10: 3-Oxooctanoyl-[acp] => (3R)-3-Hydroxyoctanoyl-[acyl-carrier protein]. (3R)-3-Hydroxyoctanoyl-[acyl-carrier protein] + NADP+ <=> 3-Oxooctanoyl-[acp] + NADPH + H+ (R04536, EC 1.1.1.100). Catalysed by 3-oxoacyl-[acyl-carrier protein] reductase: ABWK72_20230.
Step 11: (3R)-3-Hydroxyoctanoyl-[acyl-carrier protein] => trans-Oct-2-enoyl-[acp]. Reaction R04537.
Step 12: trans-Oct-2-enoyl-[acp] => Octanoyl-[acp]. Octanoyl-[acp] + NAD+ <=> trans-Oct-2-enoyl-[acp] + NADH + H+ (R04958, EC 1.3.1.9). Catalysed by enoyl-[acyl-carrier protein] reductase / trans-2-enoyl-CoA reductase (NAD+): fabV.
Step 13: Octanoyl-[acp] + Malonyl-[acyl-carrier protein] => 3-Oxodecanoyl-[acp]. Reaction R04960.
Step 14: 3-Oxodecanoyl-[acp] => (3R)-3-Hydroxydecanoyl-[acyl-carrier protein]. (3R)-3-Hydroxydecanoyl-[acyl-carrier protein] + NADP+ <=> 3-Oxodecanoyl-[acp] + NADPH (R04534, EC 1.1.1.100). Catalysed by 3-oxoacyl-[acyl-carrier protein] reductase: ABWK72_20230.
Step 15: (3R)-3-Hydroxydecanoyl-[acyl-carrier protein] => trans-Dec-2-enoyl-[acp]. Reaction R04535.
Step 16: trans-Dec-2-enoyl-[acp] => Decanoyl-[acp]. Decanoyl-[acp] + NAD+ <=> trans-Dec-2-enoyl-[acp] + NADH + H+ (R04961, EC 1.3.1.9). Catalysed by enoyl-[acyl-carrier protein] reductase / trans-2-enoyl-CoA reductase (NAD+): fabV.
Step 17: Decanoyl-[acp] + Malonyl-[acyl-carrier protein] => 3-Oxododecanoyl-[acp]. Reaction R04963.
Step 18: 3-Oxododecanoyl-[acp] => (3R)-3-Hydroxydodecanoyl-[acyl-carrier protein]. (3R)-3-Hydroxydodecanoyl-[acyl-carrier protein] + NADP+ <=> 3-Oxododecanoyl-[acp] + NADPH + H+ (R04964, EC 1.1.1.100). Catalysed by 3-oxoacyl-[acyl-carrier protein] reductase: ABWK72_20230.
Step 19: (3R)-3-Hydroxydodecanoyl-[acyl-carrier protein] => trans-Dodec-2-enoyl-[acp]. Reaction R04965.
Step 20: trans-Dodec-2-enoyl-[acp] => Dodecanoyl-[acyl-carrier protein]. Dodecanoyl-[acyl-carrier protein] + NAD+ <=> trans-Dodec-2-enoyl-[acp] + NADH + H+ (R04724, EC 1.3.1.9). Catalysed by enoyl-[acyl-carrier protein] reductase / trans-2-enoyl-CoA reductase (NAD+): fabV.
Step 21: Dodecanoyl-[acyl-carrier protein] + Malonyl-[acyl-carrier protein] => 3-Oxotetradecanoyl-[acp]. Reaction R04726.
Step 22: 3-Oxotetradecanoyl-[acp] => (3R)-3-Hydroxytetradecanoyl-[acyl-carrier protein]. (3R)-3-Hydroxytetradecanoyl-[acyl-carrier protein] + NADP+ <=> 3-Oxotetradecanoyl-[acp] + NADPH + H+ (R04566, EC 1.1.1.100). Catalysed by 3-oxoacyl-[acyl-carrier protein] reductase: ABWK72_20230.
Step 23: (3R)-3-Hydroxytetradecanoyl-[acyl-carrier protein] => trans-Tetradec-2-enoyl-[acp]. Reaction R04568.
Step 24: trans-Tetradec-2-enoyl-[acp] => Tetradecanoyl-[acp]. Tetradecanoyl-[acp] + NAD+ <=> trans-Tetradec-2-enoyl-[acp] + NADH + H+ (R04966, EC 1.3.1.9). Catalysed by enoyl-[acyl-carrier protein] reductase / trans-2-enoyl-CoA reductase (NAD+): fabV.
Step 25: Tetradecanoyl-[acp] + Malonyl-[acyl-carrier protein] => 3-Oxohexadecanoyl-[acp]. Reaction R04968.
Step 26: 3-Oxohexadecanoyl-[acp] => (3R)-3-Hydroxypalmitoyl-[acyl-carrier protein]. (3R)-3-Hydroxypalmitoyl-[acyl-carrier protein] + NADP+ <=> 3-Oxohexadecanoyl-[acp] + NADPH + H+ (R04543, EC 1.1.1.100). Catalysed by 3-oxoacyl-[acyl-carrier protein] reductase: ABWK72_20230.
Step 27: (3R)-3-Hydroxypalmitoyl-[acyl-carrier protein] => trans-Hexadec-2-enoyl-[acp]. Reaction R04544.
Step 28: trans-Hexadec-2-enoyl-[acp] => Hexadecanoyl-[acp]. Hexadecanoyl-[acp] + NAD+ <=> trans-Hexadec-2-enoyl-[acp] + NADH + H+ (R04969, EC 1.3.1.9). Catalysed by enoyl-[acyl-carrier protein] reductase / trans-2-enoyl-CoA reductase (NAD+): fabV.

Fatty acid biosynthesis, initiation (module M00082, partly present):
Step 1: Acetyl-CoA => Malonyl-CoA. ATP + Acetyl-CoA + HCO3- <=> ADP + Orthophosphate + Malonyl-CoA (R00742, EC 6.4.1.2). Catalysed by acetyl-CoA carboxylase, biotin carboxylase subunit: accC (ABWK72_15415); acetyl-CoA carboxylase carboxyl transferase subunit beta: accD (ABWK72_08210); acetyl-CoA carboxylase biotin carboxyl carrier protein: accB (ABWK72_15420).
Step 2: Malonyl-CoA => Malonyl-[acyl-carrier protein]. Malonyl-CoA + Acyl-carrier protein <=> CoA + Malonyl-[acyl-carrier protein] (R01626, EC 2.3.1.39). Catalysed by [acyl-carrier-protein] S-malonyltransferase: fabD (ABWK72_04725).
Step 3: From the substrate of step 1: Acetyl-CoA => Acetyl-[acyl-carrier protein]. Reaction R01624.
Step 4: Acetyl-[acyl-carrier protein] + Malonyl-[acyl-carrier protein] => Acetoacetyl-[acp]. Reaction R04355.
Alternative to steps 3-4: Acetyl-CoA + Malonyl-[acyl-carrier protein] => Acetoacetyl-[acp]. Acetyl-CoA + Malonyl-[acyl-carrier protein] <=> Acetoacetyl-[acp] + CoA + CO2 (R10707, EC 2.3.1.180). Catalysed by 3-oxoacyl-[acyl-carrier-protein] synthase III: ABWK72_06605.

Further reactions:
trans-Hexadec-2-enoyl-CoA <=> (S)-3-Hydroxyhexadecanoyl-CoA. (S)-3-Hydroxyhexadecanoyl-CoA <=> trans-Hexadec-2-enoyl-CoA + H2O (R04738, EC 4.2.1.17). Catalysed by 3-hydroxyacyl-CoA dehydrogenase / enoyl-CoA hydratase / 3-hydroxybutyryl-CoA epimerase: ABWK72_03770.
(S)-3-Hydroxyhexadecanoyl-CoA <=> 3-Oxopalmitoyl-CoA. (S)-3-Hydroxyhexadecanoyl-CoA + NAD+ <=> 3-Oxopalmitoyl-CoA + NADH + H+ (R04737, EC 1.1.1.35). Catalysed by 3-hydroxyacyl-CoA dehydrogenase / enoyl-CoA hydratase / 3-hydroxybutyryl-CoA epimerase: ABWK72_03770.
trans-Tetradec-2-enoyl-CoA <=> (S)-3-Hydroxytetradecanoyl-CoA. (S)-3-Hydroxytetradecanoyl-CoA <=> trans-Tetradec-2-enoyl-CoA + H2O (R04740, EC 4.2.1.17). Catalysed by 3-hydroxyacyl-CoA dehydrogenase / enoyl-CoA hydratase / 3-hydroxybutyryl-CoA epimerase: ABWK72_03770.
(S)-3-Hydroxytetradecanoyl-CoA <=> 3-Oxotetradecanoyl-CoA. (S)-3-Hydroxytetradecanoyl-CoA + NAD+ <=> 3-Oxotetradecanoyl-CoA + NADH (R04739, EC 1.1.1.35). Catalysed by 3-hydroxyacyl-CoA dehydrogenase / enoyl-CoA hydratase / 3-hydroxybutyryl-CoA epimerase: ABWK72_03770.
2-trans-Dodecenoyl-CoA <=> (S)-3-Hydroxydodecanoyl-CoA. (S)-3-Hydroxydodecanoyl-CoA <=> 2-trans-Dodecenoyl-CoA + H2O (R04170, EC 4.2.1.17). Catalysed by 3-hydroxyacyl-CoA dehydrogenase / enoyl-CoA hydratase / 3-hydroxybutyryl-CoA epimerase: ABWK72_03770.
(S)-3-Hydroxydodecanoyl-CoA <=> 3-Oxododecanoyl-CoA. (S)-3-Hydroxydodecanoyl-CoA + NAD+ <=> 3-Oxododecanoyl-CoA + NADH + H+ (R04741, EC 1.1.1.35). Catalysed by 3-hydroxyacyl-CoA dehydrogenase / enoyl-CoA hydratase / 3-hydroxybutyryl-CoA epimerase: ABWK72_03770.
trans-Dec-2-enoyl-CoA <=> (S)-Hydroxydecanoyl-CoA. (S)-Hydroxydecanoyl-CoA <=> trans-Dec-2-enoyl-CoA + H2O (R04744, EC 4.2.1.17). Catalysed by 3-hydroxyacyl-CoA dehydrogenase / enoyl-CoA hydratase / 3-hydroxybutyryl-CoA epimerase: ABWK72_03770.
trans-Oct-2-enoyl-CoA <=> (S)-3-Hydroxyoctanoyl-CoA. (S)-3-Hydroxyoctanoyl-CoA <=> trans-Oct-2-enoyl-CoA + H2O (R04746, EC 4.2.1.17). Catalysed by 3-hydroxyacyl-CoA dehydrogenase / enoyl-CoA hydratase / 3-hydroxybutyryl-CoA epimerase: ABWK72_03770.
(S)-3-Hydroxyoctanoyl-CoA <=> 3-Oxooctanoyl-CoA. (S)-3-Hydroxyoctanoyl-CoA + NAD+ <=> 3-Oxooctanoyl-CoA + NADH + H+ (R04745, EC 1.1.1.35). Catalysed by 3-hydroxyacyl-CoA dehydrogenase / enoyl-CoA hydratase / 3-hydroxybutyryl-CoA epimerase: ABWK72_03770.
trans-Hex-2-enoyl-CoA <=> (S)-Hydroxyhexanoyl-CoA. (S)-Hydroxyhexanoyl-CoA <=> trans-Hex-2-enoyl-CoA + H2O (R04749, EC 4.2.1.17). Catalysed by 3-hydroxyacyl-CoA dehydrogenase / enoyl-CoA hydratase / 3-hydroxybutyryl-CoA epimerase: ABWK72_03770.
(S)-Hydroxyhexanoyl-CoA <=> 3-Oxohexanoyl-CoA. (S)-Hydroxyhexanoyl-CoA + NAD+ <=> 3-Oxohexanoyl-CoA + NADH + H+ (R04748, EC 1.1.1.35). Catalysed by 3-hydroxyacyl-CoA dehydrogenase / enoyl-CoA hydratase / 3-hydroxybutyryl-CoA epimerase: ABWK72_03770.
Crotonoyl-CoA <=> (S)-3-Hydroxybutanoyl-CoA. (S)-3-Hydroxybutanoyl-CoA <=> Crotonoyl-CoA + H2O (R03026, EC 4.2.1.17). Catalysed by 3-hydroxyacyl-CoA dehydrogenase / enoyl-CoA hydratase / 3-hydroxybutyryl-CoA epimerase: ABWK72_03770.
(S)-3-Hydroxybutanoyl-CoA <=> Acetoacetyl-CoA. (S)-3-Hydroxybutanoyl-CoA + NAD+ <=> Acetoacetyl-CoA + NADH + H+ (R01975, EC 1.1.1.35). Catalysed by 3-hydroxyacyl-CoA dehydrogenase / enoyl-CoA hydratase / 3-hydroxybutyryl-CoA epimerase: ABWK72_03770.
3-Oxostearoyl-[acp] => (3R)-3-Hydroxyoctadecanoyl-[acyl-carrier protein]. 3-Oxostearoyl-[acp] + NADPH + H+ <=> (3R)-3-Hydroxyoctadecanoyl-[acyl-carrier protein] + NADP+ (R07763, EC 1.1.1.100). Catalysed by 3-oxoacyl-[acyl-carrier protein] reductase: ABWK72_20230.

Modules complete in this genome:
Fatty acid biosynthesis, elongation (M00083)
